Zeatin biosynthesis in Tsukamurella paurometabola (strain ATCC 8368 / DSM 20162 / JCM 10117 / NBRC 16120 / NCTC 13040)
Subsystem of Path2Models BMID000000140812, a genome-scale metabolic model of Tsukamurella paurometabola (strain ATCC 8368 / DSM 20162 / JCM 10117 / NBRC 16120 / NCTC 13040). It holds 1 reaction and 1 gene.
The model assigns no subsystems; reactions are grouped by the KEGG pathway of their KEGG reaction, so a group may be only a fragment of its pathway. Arrows are two-way because the pipeline did not curate directions.

1. delta2-isopentenyl-diphosphate:tRNA isopentenyltransferase, EC 2.5.1.75, 2.5.1.8
   Dimethylallyl diphosphate + polynucleotide ⇌ diphosphate(3-) + tRNA containing 6-isopentenyladenosine  (intracellular)
   Genes: Tpau_1798